Reactions with no subsystem in Levilactobacillus brevis (part 2 of 3)
Subsystem of Lactobacillus brevis strain 100D8 (Tjmoutinho/Lactobacillus), a genome-scale metabolic model of Levilactobacillus brevis. It holds 333 reactions and 219 genes.

- H2O + 1-Acyl-sn-glycero-3-phosphoglycerol dodecanoyl ⇌ H+ + ddca + Glycerophosphoglycerol in the cytosol. Lysophospholipase L1 (2-acylglycerophosphoglycerol, n-C12:0) (periplasm) (EC 3.1.1.5), encoded by 1580__SBML_DOTySBML_DOT__peg_._357 or 1580__SBML_DOTySBML_DOT__peg_._358.
- H2O + 1-Acyl-sn-glycero-3-phosphoglycerol octadecanoyl ⇌ H+ + ocdca + Glycerophosphoglycerol in the cytosol. Lysophospholipase L1 (2-acylglycerophosphoglycerol, n-C18:0) (periplasm) (EC 3.1.1.5), encoded by 1580__SBML_DOTySBML_DOT__peg_._357 or 1580__SBML_DOTySBML_DOT__peg_._358.
- H2O + 2-Acyl-sn-glycero-3-phosphoglycerol octadecanoyl ⇌ H+ + ocdca + Glycerophosphoglycerol in the cytosol. Lysophospholipase L2 (2-acylglycerophosphoglycerol, n-C18:0) (EC 3.1.1.5), encoded by 1580__SBML_DOTySBML_DOT__peg_._357 or 1580__SBML_DOTySBML_DOT__peg_._358.
- H+ + ocdca + 2-octadecanoyl-sn-glycerol 3-phosphate → H2O + 1,2-dioctadecanoyl-sn-glycerol 3-phosphate in the cytosol. Phospholipase A1 (phosphatidate, n-C18:0) (periplasm) (EC 3.1.1.32), no gene assigned.
- CTP + 1,2-dioctadecanoyl-sn-glycerol 3-phosphate ⇌ PPi + H+ + CDP-1,2-dioctadecanoylglycerol in the cytosol. CDP-diacylglycerol synthetase (n-C18:0) (EC 2.7.7.41), encoded by 1580__SBML_DOTySBML_DOT__peg_._2121.
- ATP + 1,2-Diacyl-sn-glycerol dioctadecanoyl ⇌ ADP + 1,2-dioctadecanoyl-sn-glycerol 3-phosphate in the cytosol. diacylglycerol kinase (n-C18:0) (EC 2.7.1.107), encoded by 1580__SBML_DOTySBML_DOT__peg_._2066.
- H+ + ocdca + 1-Acyl-sn-glycero-3-phosphoglycerol octadecanoyl → H2O + Phosphatidylglycerol dioctadecanoyl in the cytosol. Phospholipase A2 (phosphatidylglycerol, n-C18:0) (periplasm) (EC 3.1.1.4), no gene assigned.
- 2 Phosphatidylglycerol dioctadecanoyl → Glycerol + Stearoylcardiolipin (B. subtilis) in the cytosol. stearoyl-cardiolipin synthase, no gene assigned.
- H+ + ocdca + 2-Acyl-sn-glycero-3-phosphoethanolamine (n-C18:0) → H2O + phosphatidylethanolamine dioctadecanoyl in the cytosol. Phospholipase A1 (phosphatidylethanolamine, n-C18:0) (periplasm) (EC 3.1.1.32), no gene assigned.
- H2O + 1-Acyl-sn-glycero-3-phosphoglycerol tetradec-7-enoyl ⇌ H+ + Glycerophosphoglycerol + tetradecenoate in the cytosol. Lysophospholipase L1 (2-acylglycerophosphoglycerol, n-C14:1) (periplasm) (EC 3.1.1.5), encoded by 1580__SBML_DOTySBML_DOT__peg_._357 or 1580__SBML_DOTySBML_DOT__peg_._358.
- H2O + 2-Acyl-sn-glycero-3-phosphoglycerol tetradecanoyl ⇌ H+ + Glycerophosphoglycerol + Myristic acid in the cytosol. Lysophospholipase L2 (2-acylglycerophosphoglycerol, n-C14:0) (EC 3.1.1.5), encoded by 1580__SBML_DOTySBML_DOT__peg_._357 or 1580__SBML_DOTySBML_DOT__peg_._358.
- H2O + 2-Acyl-sn-glycero-3-phosphoglycerol octadec-11-enoyl ⇌ H+ + Glycerophosphoglycerol + octadecenoate in the cytosol. Lysophospholipase L2 (2-acylglycerophosphoglycerol, n-C18:1) (EC 3.1.1.5), encoded by 1580__SBML_DOTySBML_DOT__peg_._357 or 1580__SBML_DOTySBML_DOT__peg_._358.
- H2O + 1-Acyl-sn-glycero-3-phosphoglycerol tetradecanoyl ⇌ H+ + Glycerophosphoglycerol + Myristic acid in the cytosol. Lysophospholipase L1 (2-acylglycerophosphoglycerol, n-C14:0) (periplasm) (EC 3.1.1.5), encoded by 1580__SBML_DOTySBML_DOT__peg_._357 or 1580__SBML_DOTySBML_DOT__peg_._358.
- H2O + 1-Acyl-sn-glycero-3-phosphoglycerol octadec-11-enoyl ⇌ H+ + Glycerophosphoglycerol + octadecenoate in the cytosol. Lysophospholipase L1 (2-acylglycerophosphoglycerol, n-C18:1) (periplasm) (EC 3.1.1.5), encoded by 1580__SBML_DOTySBML_DOT__peg_._357 or 1580__SBML_DOTySBML_DOT__peg_._358.
- H2O + 2-Acyl-sn-glycero-3-phosphoglycerol hexadec-9-enoyl ⇌ H+ + Glycerophosphoglycerol + hexadecenoate in the cytosol. Lysophospholipase L2 (2-acylglycerophosphoglycerol, n-C16:1) (EC 3.1.1.5), encoded by 1580__SBML_DOTySBML_DOT__peg_._357 or 1580__SBML_DOTySBML_DOT__peg_._358.
- L-Serine + CDP-1,2-dianteisoheptadecanoylglycerol → CMP + 2 H+ + Dianteisoheptadecanoylphosphatidylserine in the cytosol. anteisoheptadecanoyl-CDPdiacylglycerol-serine O-phosphatidyltransferase (EC 2.7.8.8), no gene assigned.
- 2 H+ + Dianteisoheptadecanoylphosphatidylserine → CO2 + Dianteisoheptadecanoylphosphatidylethanolamine in the cytosol. anteisoheptadecanoyl-phosphatidylserine decarboxylase (EC 4.1.1.65), no gene assigned.
- CoA + 2 H+ + 12-methyl-tetra-decanoyl-ACP ⇌ fa4coa + ACP in the cytosol. 12-methyl-tetra-decanoyl-ACP:[acyl-carrier-protein] transferase (EC 2.3.1.0), encoded by 1580__SBML_DOTySBML_DOT__peg_._1875.
- CoA + 2 H+ + 12-methyl-tridecanoyl-ACP ⇌ fa1coa + ACP in the cytosol. 12-methyl-tridecanoyl-ACP:[acyl-carrier-protein] transferase (EC 2.3.1.0), encoded by 1580__SBML_DOTySBML_DOT__peg_._1875.
- CoA + 2 H+ + 15-methyl-hexa-decanoyl-ACP ⇌ fa11coa + ACP in the cytosol. 15-methyl-hexa-decanoyl-ACP:[acyl-carrier-protein] transferase (EC 2.3.1.0), encoded by 1580__SBML_DOTySBML_DOT__peg_._1875.
- CoA + 2 H+ + 14-methyl-pentadecanoyl-ACP ⇌ fa6coa + ACP in the cytosol. 14-methyl-pentadecanoyl-ACP:[acyl-carrier-protein] transferase (EC 2.3.1.0), encoded by 1580__SBML_DOTySBML_DOT__peg_._1875.
- Isovaleryl-CoA + ACP ⇌ CoA + H+ + isovaleryl-ACP in the cytosol. 3-methylbutanoyl-CoA:[acyl-carrier-protein] transferase (EC 2.3.1.0), encoded by 1580__SBML_DOTySBML_DOT__peg_._1875.
- Malonyl-acyl-carrierprotein- + isovaleryl-ACP → CO2 + ACP + 5-methyl-3-oxo-hexanoyl-ACP in the cytosol. 3-methylbutanoyl-ACP:malonyl-[acyl-carrier-protein] C-acyltransferase (decarboxylating) (EC 2.3.1.0), encoded by 1580__SBML_DOTySBML_DOT__peg_._1873 and 1580__SBML_DOTySBML_DOT__peg_._1877.
- NADPH + H+ + 5-methyl-3-oxo-hexanoyl-ACP → NADP + 5-methyl-3-hydroxy-hexanoyl-ACP in the cytosol. 5-methyl-3-oxo-hexanoyl-ACP:NADP+ oxidoreductase (EC 1.1.1.0), no gene assigned.
- 5-methyl-3-hydroxy-hexanoyl-ACP → H2O + 5-methyl-trans-hex-2-enoyl-ACP in the cytosol. 5-methyl-3-hydroxy-hexanoyl-ACP hydro-lyase (EC 4.2.1.0), no gene assigned.
- NADH + H+ + 5-methyl-trans-hex-2-enoyl-ACP → NAD + 5-methyl-hexanoyl-ACP in the cytosol. 5-methyl-trans-hex-2-enoyl-ACP:NAD+ oxidoreductase (A-specific) (EC 1.3.1.0), encoded by 1580__SBML_DOTySBML_DOT__peg_._1883.
- Malonyl-acyl-carrierprotein- + 5-methyl-hexanoyl-ACP → CO2 + ACP + 7-methyl-3-oxo-octanoyl-ACP in the cytosol. 5-methyl-hexanoyl-ACP:malonyl-[acyl-carrier-protein] C-acyltransferase (decarboxylating) (EC 2.3.1.0), encoded by 1580__SBML_DOTySBML_DOT__peg_._1873 and 1580__SBML_DOTySBML_DOT__peg_._1877.
- NADPH + H+ + 7-methyl-3-oxo-octanoyl-ACP → NADP + 7-methyl-3-hydroxy-octanoyl-ACP in the cytosol. 7-methyl-3-oxo-octanoyl-ACP:NADP+ oxidoreductase (EC 1.1.1.0), no gene assigned.
- 7-methyl-3-hydroxy-octanoyl-ACP → H2O + 7-methyl-trans-oct-2-enoyl-ACP in the cytosol. 7-methyl-3-hydroxy-octanoyl-ACP hydro-lyase (EC 4.2.1.0), no gene assigned.
- NADH + H+ + 7-methyl-trans-oct-2-enoyl-ACP → NAD + 7-methyl-octanoyl-ACP in the cytosol. 7-methyl-trans-oct-2-enoyl-ACP:NAD+ oxidoreductase (A-specific) (EC 1.3.1.0), encoded by 1580__SBML_DOTySBML_DOT__peg_._1883.
- Malonyl-acyl-carrierprotein- + 7-methyl-octanoyl-ACP → CO2 + ACP + 9-methyl-3-oxo-decanoyl-ACP in the cytosol. 7-methyl-octanoyl-ACP:malonyl-[acyl-carrier-protein] C-acyltransferase (decarboxylating) (EC 2.3.1.0), encoded by 1580__SBML_DOTySBML_DOT__peg_._1873 and 1580__SBML_DOTySBML_DOT__peg_._1877.
- NADPH + H+ + 9-methyl-3-oxo-decanoyl-ACP → NADP + 9-methyl-3-hydroxy-decanoyl-ACP in the cytosol. 9-methyl-3-oxo-decanoyl-ACP:NADP+ oxidoreductase (EC 1.1.1.0), no gene assigned.
- 9-methyl-3-hydroxy-decanoyl-ACP → H2O + 9-methyl-trans-dec-2-enoyl-ACP in the cytosol. 9-methyl-3-hydroxy-decanoyl-ACP hydro-lyase (EC 4.2.1.0), no gene assigned.
- NADH + H+ + 9-methyl-trans-dec-2-enoyl-ACP → NAD + 9-methyl-decanoyl-ACP in the cytosol. 9-methyl-trans-dec-2-enoyl-ACP:NAD+ oxidoreductase (A-specific) (EC 1.3.1.0), encoded by 1580__SBML_DOTySBML_DOT__peg_._1883.
- Malonyl-acyl-carrierprotein- + 9-methyl-decanoyl-ACP → CO2 + ACP + 11-methyl-3-oxo-dodecanoyl-ACP in the cytosol. 9-methyl-decanoyl-ACP:malonyl-[acyl-carrier-protein] C-acyltransferase (decarboxylating) (EC 2.3.1.0), encoded by 1580__SBML_DOTySBML_DOT__peg_._1873 and 1580__SBML_DOTySBML_DOT__peg_._1877.
- NADPH + H+ + 11-methyl-3-oxo-dodecanoyl-ACP → NADP + 11-methyl-3-hydroxy-dodecanoyl-ACP in the cytosol. 11-methyl-3-oxo-dodecanoyl-ACP:NADP+ oxidoreductase (EC 1.1.1.0), no gene assigned.
- 11-methyl-3-hydroxy-dodecanoyl-ACP → H2O + 11-methyl-trans-dodec-2-enoyl-ACP in the cytosol. 11-methyl-3-hydroxy-dodecanoyl-ACP hydro-lyase (EC 4.2.1.0), no gene assigned.
- NADH + H+ + 11-methyl-trans-dodec-2-enoyl-ACP → NAD + 11-methyl-dodecanoyl-ACP in the cytosol. 11-methyl-trans-dodec-2-enoyl-ACP:NAD+ oxidoreductase (A-specific) (EC 1.3.1.0), encoded by 1580__SBML_DOTySBML_DOT__peg_._1883.
- Malonyl-acyl-carrierprotein- + 11-methyl-dodecanoyl-ACP → CO2 + ACP + 13-methyl-3-oxo-tetra-decanoyl-ACP in the cytosol. 11-methyl-dodecanoyl-ACP:malonyl-[acyl-carrier-protein] C-acyltransferase (decarboxylating) (EC 2.3.1.0), encoded by 1580__SBML_DOTySBML_DOT__peg_._1873 and 1580__SBML_DOTySBML_DOT__peg_._1877.
- NADPH + H+ + 13-methyl-3-oxo-tetra-decanoyl-ACP → NADP + 13-methyl-3-hydroxy-tetra-decanoyl-ACP in the cytosol. 13-methyl-3-oxo-tetra-decanoyl-ACP:NADP+ oxidoreductase (EC 1.1.1.0), no gene assigned.
- 13-methyl-3-hydroxy-tetra-decanoyl-ACP → H2O + 13-methyl-trans-tetra-dec-2-enoyl-ACP in the cytosol. 13-methyl-3-hydroxy-tetra-decanoyl-ACP hydro-lyase (EC 4.2.1.0), no gene assigned.
- NADH + H+ + 13-methyl-trans-tetra-dec-2-enoyl-ACP → NAD + 13-methyl-tetra-decanoyl-ACP in the cytosol. 13-methyl-trans-tetra-dec-2-enoyl-ACP:NAD+ oxidoreductase (A-specific) (EC 1.3.1.0), encoded by 1580__SBML_DOTySBML_DOT__peg_._1883.
- Malonyl-acyl-carrierprotein- + 13-methyl-tetra-decanoyl-ACP → CO2 + ACP + 15-methyl-3-oxo-hexa-decanoyl-ACP in the cytosol. 13-methyl-tetra-decanoyl-ACP:malonyl-[acyl-carrier-protein] C-acyltransferase (decarboxylating) (EC 2.3.1.0), encoded by 1580__SBML_DOTySBML_DOT__peg_._1873 and 1580__SBML_DOTySBML_DOT__peg_._1877.
- NADPH + H+ + 15-methyl-3-oxo-hexa-decanoyl-ACP → NADP + 15-methyl-3-hydroxy-hexa-decanoyl-ACP in the cytosol. 15-methyl-3-oxo-hexa-decanoyl-ACP:NADP+ oxidoreductase (EC 1.1.1.0), no gene assigned.
- 15-methyl-3-hydroxy-hexa-decanoyl-ACP → H2O + 15-methyl-trans-hexa-dec-2-enoyl-ACP in the cytosol. 15-methyl-3-hydroxy-hexa-decanoyl-ACP hydro-lyase (EC 4.2.1.0), no gene assigned.
- NADH + H+ + 15-methyl-trans-hexa-dec-2-enoyl-ACP → NAD + 15-methyl-hexa-decanoyl-ACP in the cytosol. 15-methyl-trans-hexa-dec-2-enoyl-ACP:NAD+ oxidoreductase (A-specific) (EC 1.3.1.0), encoded by 1580__SBML_DOTySBML_DOT__peg_._1883.
- NADPH + H+ + 4-methyl-3-oxo-hexanoyl-ACP → NADP + 4-methyl-3-hydroxy-hexanoyl-ACP in the cytosol. 4-methyl-3-oxo-hexanoyl-ACP:NADP+ oxidoreductase (EC 1.1.1.0), no gene assigned.
- 4-methyl-3-hydroxy-hexanoyl-ACP → H2O + 4-methyl-trans-hex-2-enoyl-ACP in the cytosol. 4-methyl-3-hydroxy-hexanoyl-ACP hydro-lyase (EC 4.2.1.0), no gene assigned.
- NADH + H+ + 4-methyl-trans-hex-2-enoyl-ACP → NAD + 4-methyl-hexanoyl-ACP in the cytosol. 4-methyl-trans-hex-2-enoyl-ACP:NAD+ oxidoreductase (A-specific) (EC 1.3.1.0), encoded by 1580__SBML_DOTySBML_DOT__peg_._1883.
- Malonyl-acyl-carrierprotein- + 4-methyl-hexanoyl-ACP → CO2 + ACP + 6-methyl-3-oxo-octanoyl-ACP in the cytosol. 4-methyl-hexanoyl-ACP:malonyl-[acyl-carrier-protein] C-acyltransferase (decarboxylating) (EC 2.3.1.0), encoded by 1580__SBML_DOTySBML_DOT__peg_._1873 and 1580__SBML_DOTySBML_DOT__peg_._1877.
- NADPH + H+ + 6-methyl-3-oxo-octanoyl-ACP → NADP + 6-methyl-3-hydroxy-octanoyl-ACP in the cytosol. 6-methyl-3-oxo-octanoyl-ACP:NADP+ oxidoreductase (EC 1.1.1.0), no gene assigned.
- 6-methyl-3-hydroxy-octanoyl-ACP → H2O + 6-methyl-trans-oct-2-enoyl-ACP in the cytosol. 6-methyl-3-hydroxy-octanoyl-ACP hydro-lyase (EC 4.2.1.0), no gene assigned.
- NADH + H+ + 6-methyl-trans-oct-2-enoyl-ACP → NAD + 6-methyl-octanoyl-ACP in the cytosol. 6-methyl-trans-oct-2-enoyl-ACP:NAD+ oxidoreductase (A-specific) (EC 1.3.1.0), encoded by 1580__SBML_DOTySBML_DOT__peg_._1883.
- Malonyl-acyl-carrierprotein- + 6-methyl-octanoyl-ACP → CO2 + ACP + 8-methyl-3-oxo-decanoyl-ACP in the cytosol. 6-methyl-octanoyl-ACP:malonyl-[acyl-carrier-protein] C-acyltransferase (decarboxylating) (EC 2.3.1.0), encoded by 1580__SBML_DOTySBML_DOT__peg_._1873 and 1580__SBML_DOTySBML_DOT__peg_._1877.
- NADPH + H+ + 8-methyl-3-oxo-decanoyl-ACP → NADP + 8-methyl-3-hydroxy-decanoyl-ACP in the cytosol. 8-methyl-3-oxo-decanoyl-ACP:NADP+ oxidoreductase (EC 1.1.1.0), no gene assigned.
- 8-methyl-3-hydroxy-decanoyl-ACP → H2O + 8-methyl-trans-dec-2-enoyl-ACP in the cytosol. 8-methyl-3-hydroxy-decanoyl-ACP hydro-lyase (EC 4.2.1.0), no gene assigned.
- NADH + H+ + 8-methyl-trans-dec-2-enoyl-ACP → NAD + 8-methyl-decanoyl-ACP in the cytosol. 8-methyl-trans-dec-2-enoyl-ACP:NAD+ oxidoreductase (A-specific) (EC 1.3.1.0), encoded by 1580__SBML_DOTySBML_DOT__peg_._1883.
- Malonyl-acyl-carrierprotein- + 8-methyl-decanoyl-ACP → CO2 + ACP + 10-methyl-3-oxo-dodecanoyl-ACP in the cytosol. 8-methyl-decanoyl-ACP:malonyl-[acyl-carrier-protein] C-acyltransferase (decarboxylating) (EC 2.3.1.0), encoded by 1580__SBML_DOTySBML_DOT__peg_._1873 and 1580__SBML_DOTySBML_DOT__peg_._1877.
- NADPH + H+ + 10-methyl-3-oxo-dodecanoyl-ACP → NADP + 10-methyl-3-hydroxy-dodecanoyl-ACP in the cytosol. 10-methyl-3-oxo-dodecanoyl-ACP:NADP+ oxidoreductase (EC 1.1.1.0), no gene assigned.
- 10-methyl-3-hydroxy-dodecanoyl-ACP → H2O + 10-methyl-trans-dodec-2-enoyl-ACP in the cytosol. 10-methyl-3-hydroxy-dodecanoyl-ACP hydro-lyase (EC 4.2.1.0), no gene assigned.
- NADH + H+ + 10-methyl-trans-dodec-2-enoyl-ACP → NAD + 10-methyl-dodecanoyl-ACP in the cytosol. 10-methyl-trans-dodec-2-enoyl-ACP:NAD+ oxidoreductase (A-specific) (EC 1.3.1.0), encoded by 1580__SBML_DOTySBML_DOT__peg_._1883.
- Malonyl-acyl-carrierprotein- + 10-methyl-dodecanoyl-ACP → CO2 + ACP + 12-methyl-3-oxo-tetra-decanoyl-ACP in the cytosol. 10-methyl-dodecanoyl-ACP:malonyl-[acyl-carrier-protein] C-acyltransferase (decarboxylating) (EC 2.3.1.0), encoded by 1580__SBML_DOTySBML_DOT__peg_._1873 and 1580__SBML_DOTySBML_DOT__peg_._1877.
- NADPH + H+ + 12-methyl-3-oxo-tetra-decanoyl-ACP → NADP + 12-methyl-3-hydroxy-tetra-decanoyl-ACP in the cytosol. 12-methyl-3-oxo-tetra-decanoyl-ACP:NADP+ oxidoreductase (EC 1.1.1.0), no gene assigned.
- 12-methyl-3-hydroxy-tetra-decanoyl-ACP → H2O + 12-methyl-trans-tetra-dec-2-enoyl-ACP in the cytosol. 12-methyl-3-hydroxy-tetra-decanoyl-ACP hydro-lyase (EC 4.2.1.0), no gene assigned.
- NADH + H+ + 12-methyl-trans-tetra-dec-2-enoyl-ACP → NAD + 12-methyl-tetra-decanoyl-ACP in the cytosol. 12-methyl-trans-tetra-dec-2-enoyl-ACP:NAD+ oxidoreductase (A-specific) (EC 1.3.1.0), encoded by 1580__SBML_DOTySBML_DOT__peg_._1883.
- Malonyl-acyl-carrierprotein- + 12-methyl-tetra-decanoyl-ACP → CO2 + ACP + 14-methyl-3-oxo-hexa-decanoyl-ACP in the cytosol. 12-methyl-tetra-decanoyl-ACP:malonyl-[acyl-carrier-protein] C-acyltransferase (decarboxylating) (EC 2.3.1.0), encoded by 1580__SBML_DOTySBML_DOT__peg_._1873 and 1580__SBML_DOTySBML_DOT__peg_._1877.
- NADPH + H+ + 14-methyl-3-oxo-hexa-decanoyl-ACP → NADP + 14-methyl-3-hydroxy-hexa-decanoyl-ACP in the cytosol. 14-methyl-3-oxo-hexa-decanoyl-ACP:NADP+ oxidoreductase (EC 1.1.1.0), no gene assigned.
- 14-methyl-3-hydroxy-hexa-decanoyl-ACP → H2O + 14-methyl-trans-hexa-dec-2-enoyl-ACP in the cytosol. 14-methyl-3-hydroxy-hexa-decanoyl-ACP hydro-lyase (EC 4.2.1.0), no gene assigned.
- NADH + H+ + 14-methyl-trans-hexa-dec-2-enoyl-ACP → NAD + 14-methyl-hexa-decanoyl-ACP in the cytosol. 14-methyl-trans-hexa-dec-2-enoyl-ACP:NAD+ oxidoreductase (A-specific) (EC 1.3.1.0), encoded by 1580__SBML_DOTySBML_DOT__peg_._1883.
- → DNA replication in the cytosol. DNA replication, encoded by 1580__SBML_DOTySBML_DOT__peg_._129 and 1580__SBML_DOTySBML_DOT__peg_._1448 and 1580__SBML_DOTySBML_DOT__peg_._1454 and 1580__SBML_DOTySBML_DOT__peg_._1772 and 1580__SBML_DOTySBML_DOT__peg_._1842 and 1580__SBML_DOTySBML_DOT__peg_._1857 and 1580__SBML_DOTySBML_DOT__peg_._2003 and 1580__SBML_DOTySBML_DOT__peg_._2004 and 1580__SBML_DOTySBML_DOT__peg_._2010 and 1580__SBML_DOTySBML_DOT__peg_._2036 and 1580__SBML_DOTySBML_DOT__peg_._2046 and 1580__SBML_DOTySBML_DOT__peg_._2047 and 1580__SBML_DOTySBML_DOT__peg_._2053 and 1580__SBML_DOTySBML_DOT__peg_._2170 and 1580__SBML_DOTySBML_DOT__peg_._841 and 1580__SBML_DOTySBML_DOT__peg_._842 and 1580__SBML_DOTySBML_DOT__peg_._846 and 1580__SBML_DOTySBML_DOT__peg_._847 and 1580__SBML_DOTySBML_DOT__peg_._850.
- ATP + Guanidinoethyl methyl phosphate ⇌ ADP + H+ + N'-Phosphoguanidinoethyl methyl phosphate in the cytosol. ATP:guanidinoethyyl-methyl-phosphate phosphotransferase (EC 2.7.3.7), encoded by 1580__SBML_DOTySBML_DOT__peg_._1548.
- Succinylbenzoyl-CoA → CoA + 1-4-Dihydroxy-2-naphthoate in the cytosol. O-Succinylbenzoyl-CoA 1,4-dihydroxy-2-naphthoate-lyase (EC 4.1.3.36), encoded by 1580__SBML_DOTySBML_DOT__peg_._908.
- ATP + H+ + ribose-5-phosphate ⇌ ADP + Ribose 1,5-bisphosphate in the cytosol. ATP:D-ribose-5-phosphate 1-phosphotransferase (EC 2.7.1.18), encoded by 1580__SBML_DOTySBML_DOT__peg_._1611.
- CMP-N-acetylneuraminate + GT1a ⇌ CMP + H+ + GQ1 in the cytosol. rxn03463 (EC 2.4.99.8), encoded by 1580__SBML_DOTySBML_DOT__peg_._1833.
- Neu5Ac + GT1b ⇌ H2O + GQ1 in the cytosol. Acylneuraminyl hydrolase (EC 3.2.1.18), encoded by 1580__SBML_DOTySBML_DOT__peg_._1080 or 1580__SBML_DOTySBML_DOT__peg_._464.
- H2O + LACT ⇌ D-Glucose + Galactose in the cytosol. Lactose galactohydrolase (EC 3.2.1.108, 3.2.1.23), encoded by 1580__SBML_DOTySBML_DOT__peg_._784 or 1580__SBML_DOTySBML_DOT__peg_._1082 or 1580__SBML_DOTySBML_DOT__peg_._783 or 1580__SBML_DOTySBML_DOT__peg_._1082.
- H2O + Maltopentaose ⇌ D-Glucose + Maltotetraose in the cytosol. Maltodextrin glucosidase (maltopentaose), encoded by 1580__SBML_DOTySBML_DOT__peg_._692.
- 2 H+ + 2 Glucose-1-phosphate ⇌ D-Glucose + D-glucose-1,6-biphosphate in the cytosol. D-Glucose-1-phosphate:D-glucose-1-phosphate 6-phosphotransferase (EC 2.7.1.41), encoded by 1580__SBML_DOTySBML_DOT__peg_._1177 or 1580__SBML_DOTySBML_DOT__peg_._1289 or 1580__SBML_DOTySBML_DOT__peg_._968.
- H2O + Maltohexaose ⇌ D-Glucose + Maltopentaose in the cytosol. Maltodextrin glucosidase (maltohexaose), encoded by 1580__SBML_DOTySBML_DOT__peg_._692.
- H2O + Maltotetraose ⇌ D-Glucose + Amylotriose in the cytosol. Maltodextrin glucosidase (maltotetraose), encoded by 1580__SBML_DOTySBML_DOT__peg_._692.
- D-Glucose ⇌ D-Fructose in the cytosol. D-glucose aldose-ketose-isomerase (EC 5.3.1.5), encoded by 1580__SBML_DOTySBML_DOT__peg_._1023 or 1580__SBML_DOTySBML_DOT__peg_._1573.
- ATP + D-Fructose ⇌ ADP + H+ + D-fructose-6-phosphate in the cytosol. ATP:D-fructose 6-phosphotransferase (EC 2.7.1.1, 2.7.1.4), encoded by 1580__SBML_DOTySBML_DOT__peg_._675.
- ITP + D-fructose-6-phosphate ⇌ H+ + IDP + D-fructose-1,6-bisphosphate in the cytosol. ITP:D-fructose-6-phosphate 1-phosphotransferase (EC 2.7.1.11), encoded by 1580__SBML_DOTySBML_DOT__peg_._210 or 1580__SBML_DOTySBML_DOT__peg_._39.
- UTP + D-fructose-6-phosphate ⇌ UDP + H+ + D-fructose-1,6-bisphosphate in the cytosol. UTP:D-fructose-6-phosphate 1-phosphotransferase (EC 2.7.1.11), encoded by 1580__SBML_DOTySBML_DOT__peg_._210 or 1580__SBML_DOTySBML_DOT__peg_._39.
- ADP + D-fructose-6-phosphate ⇌ AMP + 2 H+ + D-fructose-1,6-bisphosphate in the cytosol. ADP:D-fructose-6-phosphate 1-phosphotransferase (EC 2.7.1.146), encoded by 1580__SBML_DOTySBML_DOT__peg_._2199 or 1580__SBML_DOTySBML_DOT__peg_._757.
- CTP + D-fructose-6-phosphate ⇌ H+ + CDP + D-fructose-1,6-bisphosphate in the cytosol. CTP:D-fructose-6-phosphate 1-phosphotransferase (EC 2.7.1.11), encoded by 1580__SBML_DOTySBML_DOT__peg_._210 or 1580__SBML_DOTySBML_DOT__peg_._39.
- D-mannose-6-phosphate ⇌ D-fructose-6-phosphate in the cytosol. D-mannose-6-phosphate aldose-ketose-isomerase (EC 5.3.1.8), encoded by 1580__SBML_DOTySBML_DOT__peg_._164.
- D-glucose-6-phosphate ⇌ D-fructose-6-phosphate in the cytosol. D-glucose-6-phosphate aldose-ketose-isomerase (EC 5.3.1.9), encoded by 1580__SBML_DOTySBML_DOT__peg_._1573.
- H2O + D-Fructose 2,6-bisphosphate ⇌ Phosphate + 2 H+ + D-fructose-6-phosphate in the cytosol. beta-D-fructose-2,6-bisphosphate 2-phosphohydrolase (EC 3.1.3.46), encoded by 1580__SBML_DOTySBML_DOT__peg_._885.
- H2O + Maltoheptaose ⇌ D-Glucose + Maltohexaose in the cytosol. Maltodextrin glucosidase (maltoheptaose), encoded by 1580__SBML_DOTySBML_DOT__peg_._692.
- H2O + alpha-Methyl-D-glucoside ⇌ D-Glucose + Methanol in the cytosol. beta-glucosidase (methyl-alpha-D-glucoside) (EC 3.2.1.21), encoded by 1580__SBML_DOTySBML_DOT__peg_._1080 or 1580__SBML_DOTySBML_DOT__peg_._464.
- H2O + beta-Methylglucoside ⇌ D-Glucose + Methanol in the cytosol. beta-glucosidase (EC 3.2.1.21), encoded by 1580__SBML_DOTySBML_DOT__peg_._1080 or 1580__SBML_DOTySBML_DOT__peg_._464.
- H2O + GA1 ⇌ Galactose + GA2 in the cytosol. Gal-beta1->3GalNAc-beta1->4Gal-beta1->4Glc-beta1->1'Cer galactohydrolase (EC 3.2.1.23), encoded by 1580__SBML_DOTySBML_DOT__peg_._1082.
- H2O + GM2 ⇌ Neu5Ac + GA2 in the cytosol. rxn06752 (EC 3.2.1.18), encoded by 1580__SBML_DOTySBML_DOT__peg_._1080 or 1580__SBML_DOTySBML_DOT__peg_._464.
- Neu5Ac + LacCer ⇌ H2O + GM3 in the cytosol. rxn06394 (EC 3.2.1.18), encoded by 1580__SBML_DOTySBML_DOT__peg_._1080 or 1580__SBML_DOTySBML_DOT__peg_._464.
- H2O + GT1b ⇌ Neu5Ac + GD1b in the cytosol. rxn03467 (EC 3.2.1.18), encoded by 1580__SBML_DOTySBML_DOT__peg_._1080 or 1580__SBML_DOTySBML_DOT__peg_._464.
- Neu5Ac + GM1 ⇌ H2O + GD1a in the cytosol. rxn06760 (EC 3.2.1.18), encoded by 1580__SBML_DOTySBML_DOT__peg_._1080 or 1580__SBML_DOTySBML_DOT__peg_._464.
- CMP-N-acetylneuraminate + GD1a ⇌ CMP + H+ + GT1b in the cytosol. rxn03185 (EC 2.4.99.8), encoded by 1580__SBML_DOTySBML_DOT__peg_._1833.
- CMP-N-acetylneuraminate + GM1 ⇌ CMP + H+ + GD1b in the cytosol. rxn06759 (EC 2.4.99.8), encoded by 1580__SBML_DOTySBML_DOT__peg_._1833.
- ATP + Nucleoside phosphate ⇌ ADP + NDP in the cytosol. ATP:nucleoside-phosphate phosphotransferase (EC 2.7.4.4), encoded by 1580__SBML_DOTySBML_DOT__peg_._1839.
- ATP + 1,2-Diacyl-sn-glycerol ditetradec-7-enoyl ⇌ ADP + 1,2-ditetradec-7-enoyl-sn-glycerol 3-phosphate in the cytosol. diacylglycerol kinase (n-C14:1) (EC 2.7.1.107), encoded by 1580__SBML_DOTySBML_DOT__peg_._2066.
- CTP + 1,2-ditetradec-7-enoyl-sn-glycerol 3-phosphate ⇌ PPi + H+ + CDP-1,2-ditetradec-7-enoylglycerol in the cytosol. CDP-diacylglycerol synthetase (n-C14:1) (EC 2.7.7.41), encoded by 1580__SBML_DOTySBML_DOT__peg_._2121.
- NADH + H+ + Menaquinone 8 → NAD + Menaquinol 8 in the cytosol. NADH dehydrogenase (menaquinone-8 & 0 protons) (EC 1.6.5.3), encoded by 1580__SBML_DOTySBML_DOT__peg_._1167.
- NADH + H+ + 2-Demethylmenaquinone 8 ⇌ NAD + 2-Demethylmenaquinol 8 in the cytosol. quinone reductase (EC 1.6.5.2, 1.6.5.3), encoded by 1580__SBML_DOTySBML_DOT__peg_._1167.
- ATP + Volemulose ⇌ ADP + Sedoheptulose 1-phosphate in the cytosol. ATP:sedoheptulose 1-phosphotransferase (EC 2.7.1.3), encoded by 1580__SBML_DOTySBML_DOT__peg_._260.
- NADH + 2 H+ + Riboflavin ⇌ NAD + Reduced riboflavin in the cytosol. reduced-riboflavin:NAD+ oxidoreductase (EC 1.5.1.30, 1.5.1.41), encoded by 1580__SBML_DOTySBML_DOT__peg_._1830.
- H+ + ALCTT → CO2 + ACTN in the cytosol. 2-Acetolactate carboxy-lyase (EC 4.1.1.5), encoded by 1580__SBML_DOTySBML_DOT__peg_._1340.
- NAD + TTP ⇌ NADP + H+ + dTDP in the cytosol. NAD kinase (dTTP) (EC 2.7.1.23), encoded by 1580__SBML_DOTySBML_DOT__peg_._2252.
- H2O + gly-pro-L → Glycine + L-Proline in the cytosol. methionyl aminopeptidase, encoded by (1580__SBML_DOTySBML_DOT__peg_._423 or 1580__SBML_DOTySBML_DOT__peg_._513) or 1580__SBML_DOTySBML_DOT__peg_._1826.
- L-Lactate + Ubiquinone-8 → Pyruvate + Ubiquinol-8 in the cytosol. lactate oxidation (EC 1.1.2.3), encoded by 1580__SBML_DOTySBML_DOT__peg_._1373 or 1580__SBML_DOTySBML_DOT__peg_._2182.
- TPP + ALCTT ⇌ Pyruvate + 2-Hydroxyethyl-ThPP in the cytosol. 2-Acetolactate pyruvate-lyase (carboxylating) (EC 2.2.1.6), encoded by 1580__SBML_DOTySBML_DOT__peg_._1339.
- ATP + 1,2-Diisopentadecanoyl-sn-glycerol ⇌ ADP + 1,2-diisopentadecanoyl-sn-glycerol 3-phosphate in the cytosol. isopentadecanoyl-Diacylglycerol kinase (EC 2.7.1.107), encoded by 1580__SBML_DOTySBML_DOT__peg_._2066.
- CTP + 1,2-diisopentadecanoyl-sn-glycerol 3-phosphate ⇌ PPi + H+ + CDP-1,2-diisopentadecanoylglycerol in the cytosol. isopentadecanoyl-phosphatidate cytidylyltransferase (EC 2.7.7.41), encoded by 1580__SBML_DOTySBML_DOT__peg_._2121.
- H2O + H+ + Biuret ⇌ CO2 + NH3 + Urea in the cytosol. Biuret amidohydrolase (EC 3.5.1.84), encoded by 1580__SBML_DOTySBML_DOT__peg_._2187 or 1580__SBML_DOTySBML_DOT__peg_._497.
- ATP + 1,2-Diacyl-sn-glycerol dioctadec-11-enoyl ⇌ ADP + 1,2-dioctadec-11-enoyl-sn-glycerol 3-phosphate in the cytosol. diacylglycerol kinase (n-C18:1) (EC 2.7.1.107), encoded by 1580__SBML_DOTySBML_DOT__peg_._2066.
- CTP + 1,2-dioctadec-11-enoyl-sn-glycerol 3-phosphate ⇌ PPi + H+ + CDP-1,2-dioctadec-11-enoylglycerol in the cytosol. CDP-diacylglycerol synthetase (n-C18:1) (EC 2.7.7.41), encoded by 1580__SBML_DOTySBML_DOT__peg_._2121.
- ATP + 1,2-Diacyl-sn-glycerol dihexadecanoyl ⇌ ADP + 1,2-dihexadecanoyl-sn-glycerol 3-phosphate in the cytosol. diacylglycerol kinase (n-C16:0) (EC 2.7.1.107), encoded by 1580__SBML_DOTySBML_DOT__peg_._2066.
- CTP + 1,2-dihexadecanoyl-sn-glycerol 3-phosphate ⇌ PPi + H+ + CDP-1,2-dihexadecanoylglycerol in the cytosol. CDP-diacylglycerol synthetase (n-C16:0) (EC 2.7.7.41), encoded by 1580__SBML_DOTySBML_DOT__peg_._2121.
- NADH + H+ + 14-methyl-trans-pentadec-2-enoyl-ACP → NAD + 14-methyl-pentadecanoyl-ACP in the cytosol. 14-methyl-trans-pentadec-2-enoyl-ACP:NAD+ oxidoreductase (A-specific) (EC 1.3.1.0), encoded by 1580__SBML_DOTySBML_DOT__peg_._1883.
- ATP + NH3 + Undecaprenyl-diphospho-N-acetylmuramoyl-(N-acetylglucosamine)-L-alanyl-D-glutamyl-L-lysyl-D-alanyl-D-alanine → ADP + Phosphate + H+ + Undecaprenyl-diphospho-N-acetylmuramoyl-(N-acetylglucosamine)-L-alanyl-D-glutaminyl-L-lysyl-D-alanyl-D-alanine in the cytosol. Undecaprenyl-diphospho-N-acetylmuramoyl-(N-acetylglucosamine)- (EC 6.3.1.2), encoded by 1580__SBML_DOTySBML_DOT__peg_._1818.
- NADH + H+ + 10-methyl-trans-undec-2-enoyl-ACP → NAD + 10-methyl-undecanoyl-ACP in the cytosol. 10-methyl-trans-undec-2-enoyl-ACP:NAD+ oxidoreductase (A-specific) (EC 1.3.1.0), encoded by 1580__SBML_DOTySBML_DOT__peg_._1883.
- Malonyl-acyl-carrierprotein- + 10-methyl-undecanoyl-ACP → CO2 + ACP + 12-methyl-3-oxo-tridecanoyl-ACP in the cytosol. 10-methyl-undecanoyl-ACP:malonyl-[acyl-carrier-protein] C-acyltransferase (decarboxylating) (EC 2.3.1.0), encoded by 1580__SBML_DOTySBML_DOT__peg_._1873 and 1580__SBML_DOTySBML_DOT__peg_._1877.
- NADH + H+ + 6-methyl-trans-hept-2-enoyl-ACP → NAD + 6-methyl-heptanoyl-ACP in the cytosol. 6-methyl-trans-hept-2-enoyl-ACP:NAD+ oxidoreductase (A-specific) (EC 1.3.1.0), encoded by 1580__SBML_DOTySBML_DOT__peg_._1883.
- Malonyl-acyl-carrierprotein- + 6-methyl-heptanoyl-ACP → CO2 + ACP + 8-methyl-3-oxo-nonanoyl-ACP in the cytosol. 6-methyl-heptanoyl-ACP:malonyl-[acyl-carrier-protein] C-acyltransferase (decarboxylating) (EC 2.3.1.0), encoded by 1580__SBML_DOTySBML_DOT__peg_._1873 and 1580__SBML_DOTySBML_DOT__peg_._1877.
- H+ + dATP + GMP ⇌ GDP + dADP in the cytosol. guanylate kinase (GMP:dATP), encoded by 1580__SBML_DOTySBML_DOT__peg_._1839.
- NAD + 5beta-Cholestane-3alpha,7alpha,26-triol ⇌ NADH + H+ + 3alpha,7alpha-Dihydroxy-5beta-cholestan-26-al in the cytosol. rxn03282 (EC 1.1.1.1), encoded by 1580__SBML_DOTySBML_DOT__peg_._1100 or 1580__SBML_DOTySBML_DOT__peg_._1790 or 1580__SBML_DOTySBML_DOT__peg_._1938 or 1580__SBML_DOTySBML_DOT__peg_._957.
- H2O + Brachiose → 2 D-Glucose in the cytosol. Isomaltose 6-alpha-D-glucanohydrolase (EC 3.2.1.10), encoded by 1580__SBML_DOTySBML_DOT__peg_._692.
- → RNA transcription in the cytosol. RNA transcription, encoded by 1580__SBML_DOTySBML_DOT__peg_._172 and 1580__SBML_DOTySBML_DOT__peg_._1856 and 1580__SBML_DOTySBML_DOT__peg_._204 and 1580__SBML_DOTySBML_DOT__peg_._205 and 1580__SBML_DOTySBML_DOT__peg_._2060 and 1580__SBML_DOTySBML_DOT__peg_._2115 and 1580__SBML_DOTySBML_DOT__peg_._839 and 1580__SBML_DOTySBML_DOT__peg_._872 and 1580__SBML_DOTySBML_DOT__peg_._873.
- H2O + 1-tetradec-7-enoyl-sn-glycerol 3-phosphate → 2 H+ + Glycerol-3-phosphate + tetradecenoate in the cytosol. Lysophospholipase L1 (2-acylglycerophosphotidate, n-C14:1) (periplasm) (EC 3.1.1.5), encoded by 1580__SBML_DOTySBML_DOT__peg_._357 or 1580__SBML_DOTySBML_DOT__peg_._358.
- H2O + N-Methylhexanamide ⇌ Methanamine + Hexanoate in the cytosol. N-Methylhexanamide amidohydrolase (EC 3.5.1.39), encoded by 1580__SBML_DOTySBML_DOT__peg_._1664.
- alpha-D-Hexose 1-phosphate ⇌ alpha-D-Hexose 6-phosphate in the cytosol. alpha-D-Hexose 1-phosphate 1,6-phosphomutase (EC 5.4.2.2), encoded by 1580__SBML_DOTySBML_DOT__peg_._37 or 1580__SBML_DOTySBML_DOT__peg_._427.